De Novo Triacylglycerol Biosynthesis TG(18:3(9Z,12Z,15Z)/20:5(5Z,8Z,11Z,14Z,17Z)/24:1(15Z)) (SMP0075965, PW076981)

Organism: Bos taurus
Category: Metabolic

Description
A triglyceride (TG, triacylglycerol, TAG, or triacylglyceride) is an ester derived from glycerol and three fatty acids. Triglycerides are the main constituents of body fat in humans and other animals, as well as vegetable fat. They are also present in the blood to enable the bidirectional transference of adipose fat and blood glucose from the liver, and are a major component of human skin oils (Wikipedia). De novo biosynthesis of triglycerides is also known as the phosphatidic acid pathway, and it is mainly associated with the liver and adipose tissue. All membrane-localized enzymes are coloured dark green in the image. First, dihydroxyacetone phosphate (or glycerone phosphate) from glycolysis is used by the cytosolic enzyme glycerol-3-phosphate dehydrogenase [NAD(+)] to synthesize sn-glycerol 3-phosphate. Second, the mitochondrial outer membrane enzyme glycerol-3-phosphate acyltransferase esterifies an acyl-group to the sn-1 position of sn-glycerol 3-phosphate to form 1-acyl-sn-glycerol 3-phosphate (lysophosphatidic acid or LPA). The next three steps are localized to the endoplasmic reticulum membrane. The enzyme 1-acyl-sn-glycerol-3-phosphate acyltransferase converts LPA into phosphatidic acid (1,2-diacyl-sn-glycerol 3-phosphate) by esterifying an acyl-group to the sn-2 position of the glycerol backbone. Next, magnesium-dependent phosphatidate phosphatase catalyzes the conversion of phosphatidic acid into diacylglycerol. Last, the enzyme diacylglycerol O-acyltransferase synthesizes triacylglycerol from diacylglycerol and a fatty acyl-CoA.

Proteins
Glycerol-3-phosphate dehydrogenase [NAD(+)], cytoplasmic (GPD1, Q5EA88); Dihydroxyacetone phosphate acyltransferase (GNPAT, A4IF87); Lipin 1 (LPIN1, E1BPE8); Diacylglycerol O-acyltransferase 1 (DGAT1, Q8MK44); 1-acyl-sn-glycerol-3-phosphate acyltransferase alpha (AGPAT1, Q95JH2)

Metabolites
Coenzyme A; DG(18:3(9Z,12Z,15Z)/20:5(5Z,8Z,11Z,14Z,17Z)/0:0); Dihydroxyacetone phosphate; Eicosapentaenoyl-CoA; Glycerol 3-phosphate; Hydrogen Ion; LPA(18:3(9Z,12Z,15Z)/0:0); NAD; NADH; Nervonoyl-CoA; PA(18:3(9Z,12Z,15Z)/20:5(5Z,8Z,11Z,14Z,17Z)); Phosphate; TG(18:3(9Z,12Z,15Z)/20:5(5Z,8Z,11Z,14Z,17Z)/24:1(15Z)); Water; alpha-Linolenoyl-CoA

Reactions
1. NADH + Dihydroxyacetone phosphate + Hydrogen Ion => NAD + Glycerol 3-phosphate; enzyme: Glycerol-3-phosphate dehydrogenase [NAD(+)], cytoplasmic (GPD1)
2. alpha-Linolenoyl-CoA + Glycerol 3-phosphate => Coenzyme A + LPA(18:3(9Z,12Z,15Z)/0:0); enzyme: Dihydroxyacetone phosphate acyltransferase (GNPAT)
3. Transport: LPA(18:3(9Z,12Z,15Z)/0:0) [Mitochondrial Outer Membrane] => LPA(18:3(9Z,12Z,15Z)/0:0) [Endoplasmic Reticulum Membrane]
4. Eicosapentaenoyl-CoA + LPA(18:3(9Z,12Z,15Z)/0:0) => Coenzyme A + PA(18:3(9Z,12Z,15Z)/20:5(5Z,8Z,11Z,14Z,17Z)); enzyme: 1-acyl-sn-glycerol-3-phosphate acyltransferase alpha (AGPAT1)
5. Water + PA(18:3(9Z,12Z,15Z)/20:5(5Z,8Z,11Z,14Z,17Z)) => DG(18:3(9Z,12Z,15Z)/20:5(5Z,8Z,11Z,14Z,17Z)/0:0) + Phosphate; enzyme: Lipin 1 (LPIN1)
6. Nervonoyl-CoA + DG(18:3(9Z,12Z,15Z)/20:5(5Z,8Z,11Z,14Z,17Z)/0:0) => Coenzyme A + TG(18:3(9Z,12Z,15Z)/20:5(5Z,8Z,11Z,14Z,17Z)/24:1(15Z)); enzyme: Diacylglycerol O-acyltransferase 1 (DGAT1)

Linked pathways
Glycolysis via Dihydroxyacetone phosphate